Lipopolysaccharide biosynthesis in Hafnia paralvei (metagenomic species pangenome msp_1331)
Subsystem of Gut microbiome atlas model msp_1331, a genome-scale metabolic model of Hafnia paralvei (metagenomic species pangenome msp_1331). It holds 16 reactions.
The model file names no subsystems; reactions are grouped by the subsystem or pathway that their identifiers have in BiGG, VMH, KEGG or MetaCyc, so a group may be only a fragment of its pathway.

1. 2-Dehydro-3-deoxy-D-octonate-8-phosphate (rxn02331), EC 2.5.1.55, 4.1.2.16
   H2O + Phosphoenolpyruvate + D-Arabinose5-phosphate → Phosphate + H+ + 3-Deoxy-D-manno-octulosonate8-phosphate  (cytosol)

2. 3-Deoxy-D-manno-octulosonate-8-phosphate 8-phosphohydrolase (rxn02404), EC 3.1.3.45
   H2O + 3-Deoxy-D-manno-octulosonate8-phosphate → Phosphate + H+ + KDO  (cytosol)

3. CTP:3-deoxy-D-manno-octulosonate cytidylyltransferase (rxn02405), EC 2.7.7.38
   CTP + KDO → PPi + CMP-KDO  (cytosol)

4. 3-deoxy-D-manno-octulosonic acid transferase (rxn03182), EC 2.-.-.-
   CMP-KDO + Lipid IV(A) ⇌ CMP + KDO-lipid IV(A)  (cytosol)

5. 3-deoxy-D-manno-octulosonic acid transferase (rxn03439), EC 2.-.-.-
   CMP-KDO + KDO-lipid IV(A) ⇌ CMP + kdo2-lipid iva  (cytosol)

6. Endotoxin Synthesis (lauroyl transferase) (rxn06865), EC 2.3.1.-
   kdo2-lipid iva + Dodecanoyl-ACP → Lauroyl-KDO2-lipid IV(A) + ACP  (cytosol)

7. sedoheptulose 7-phosphate isomerase (rxn03917), EC 5.-.-.-
   Sedoheptulose7-phosphate ⇌ D-Glycero-D-manno-heptose7-phosphate  (cytosol)

8. D-glycero-D-manno-heptose 7-phosphate kinase (rxn03918), EC 2.7.-.-, 2.7.1.-
   ATP + D-Glycero-D-manno-heptose7-phosphate → ADP + D-Glycero-D-manno-heptose1-7-bisphosphate  (cytosol)

9. D-glycero-D-manno-heptose 1,7-bisphosphate phosphatase (rxn03919), EC 3.1.-.-
   H2O + D-Glycero-D-manno-heptose1-7-bisphosphate → Phosphate + H+ + D-Glycero-D-manno-heptose1-phosphate  (cytosol)

10. D-glycero-D-manno-hepose 1-phosphate adenyltransferase (rxn03916), EC 2.7.-.-, 2.7.7.-
   ATP + D-Glycero-D-manno-heptose1-phosphate ⇌ PPi + ADP-D-glycero-D-manno-heptose  (cytosol)

11. ADP-D-glycero-D-manno-heptose 6-epimerase (rxn03511), EC 5.1.3.20
   ADP-D-glycero-D-manno-heptose ⇌ ADP-L-glycero-D-manno-heptose  (cytosol)

12. (R)-3-Hydroxytetradecanoly-[acyl-carrier-protein]:UDP-N-acetyl- (rxn06729), EC 2.3.1.129
   UDP-N-acetylglucosamine + HMA → UDP-3-O-(beta-hydroxymyristoyl)-N-acetylglucosamine + ACP  (cytosol)

13. UDP-3-O-acetylglucosamine deacetylase (rxn03146), EC 3.5.1.-
   H2O + UDP-3-O-(beta-hydroxymyristoyl)-N-acetylglucosamine → Acetate + UDP-3-O-(beta-hydroxymyristoyl)-D-glucosamine  (cytosol)

14. UDP-3-O-(3-hydroxymyristoyl)glucosamine acyltransferase (rxn06723), EC 2.3.1.-
   UDP-3-O-(beta-hydroxymyristoyl)-D-glucosamine + HMA → H+ + UDP-2,3-bis(3-hydroxytetradecanoyl)glucosamine + ACP  (cytosol)

15. UDP-2,3-bis(3-hydroxytetradecanoyl)-beta-D-glucosamine:2,3-bis-(3- (rxn03159), EC 2.4.1.182
   UDP-2,3-bis(3-hydroxytetradecanoyl)glucosamine + Lipid X ⇌ UDP + Lipid A disaccharide  (cytosol)

16. ATP:2,3,2',3'-tetrakis(3-hydroxytetradecanoyl)-D-glucosaminyl-beta- (rxn03181), EC 2.7.1.130
   ATP + Lipid A disaccharide → ADP + Lipid IV(A)  (cytosol)